panAcinetobacter_radioresistens (opencobra/cobratoolbox): Others
Organism: an organism or community that the file does not name
3 reactions and 6 genes.

1. Malonate decarboxylase (MALDC)
   Malonate + proton -> Acetate + Carbon dioxide  (cytosol)
   Genes: g.31202.CDS.2037 and unknown gene and g.31202.CDS.2900 and g.31202.CDS.2229 and g.31202.CDS.2139 and unknown genes

2. NADPH protein-disulfide oxidoreductase (PRODTHLOX)
   Nicotinamide adenine dinucleotide phosphate + Protein dithiol <-> proton + Nicotinamide adenine dinucleotide phosphate - reduced + Protein disulfide  (cytosol)
   Genes: g.31202.CDS.2005

3. Peptide-methionine thioredoxin-disulfide S-oxidoreductase (TRDOXOX)
   Water + Peptide-L-methionine + Oxidized thioredoxin <-> Peptide-L-methionine (R)-S-oxide + Reduced thioredoxin  (cytosol)
   Genes: g.31202.CDS.1959

Genes: g.31202.CDS.2037, g.31202.CDS.2900, g.31202.CDS.2229, g.31202.CDS.2139, g.31202.CDS.2005, g.31202.CDS.1959